One subsystem of Model Exported from COBRA Toolbox (emilpaulitz/PCM), a genome-scale metabolic model of an organism or community that the file does not name: 39 reactions and 64 genes.

1. 1-(5'-phosphoribosyl)-5-amino-4-(N-succinocarboxamide)-imidazole AMP-lyase, EC 4.3.2.2
   (2S)-2-[5-amino-1-(5-O-phosphonato-beta-D-ribosyl)imidazole-4-carboxamido]succinate -> Fumarate + 5-amino-1-(5-phospho-D-ribosyl)imidazole-4-carboxamide  (chloroplast)
   Genes: LOC115709549

2. ATP:dAMP phosphotransferase, EC 2.7.4.3
   Adenosine 5-triphosphate + dAMP <-> Adenosine 5-diphosphate + dADP  (chloroplast)
   Genes: LOC115709638 or LOC115725156

3. ATP:AMP phosphotransferase, EC 2.7.4.3
   Adenosine 5-triphosphate + Adenosine 5-monophosphate <-> 2 Adenosine 5-diphosphate  (chloroplast)
   Genes: LOC115709638 or LOC115725156

4. ATP:nucleoside-diphosphate phosphotransferase, EC 2.7.4.6
   Adenosine 5-triphosphate + H+, proton + NDP <-> Adenosine 5-diphosphate + Nucleoside triphosphate  (chloroplast)
   Genes: LOC115710333

5. ATP:IDP phosphotransferase, EC 2.7.4.6
   Adenosine 5-triphosphate + H+, proton + IDP <-> Adenosine 5-diphosphate + ITP  (chloroplast)
   Genes: LOC115710333

6. ATP:dIDP phosphotransferase, EC 2.7.4.6
   Adenosine 5-triphosphate + H+, proton + dIDP <-> Adenosine 5-diphosphate + dITP  (chloroplast)
   Genes: LOC115710333

7. ATP:GMP phosphotransferase, EC 2.7.4.8
   Adenosine 5-triphosphate + GMP <-> Adenosine 5-diphosphate + Guanosine diphosphate + 2 H+, proton  (chloroplast)
   Note: Imported from aragem model, gpr from Uniprot

8. 1-(5-phospho-D-ribosyl)-5-amino-4-imidazolecarboxylate carboxy-lyase, EC 4.1.1.21
   H+, proton + 5-amino-1-(5-phosphonato-D-ribosyl)imidazolium-4-carboxylate <-> CO2, carbon dioxide + 5-Aminoimidazole ribonucleotide  (chloroplast)
   Genes: LOC115719673

9. ATP:adenylylsulfate 3'-phosphotransferase, EC 2.7.1.25
   Adenosine 5-triphosphate + 3 H+, proton + Adenosine 5-phosphosulfate -> Adenosine 5-diphosphate + 3'-Phosphoadenylyl sulfate  (chloroplast)
   Genes: LOC115703094
   Note: Imported from aragem model, gpr from Uniprot

10. ATP:dGDP phosphotransferase, EC 2.7.4.6
   Adenosine 5-triphosphate + H+, proton + dGDP -> Adenosine 5-diphosphate + dGTP  (chloroplast)
   Genes: LOC115710333

11. IMP:NAD+ oxidoreductase, EC 1.1.1.205
   H2O, water + Nicotinamide adenine dinucleotide + H+, proton + Inosine 5-Monophosphate <-> Nicotinamide adenine dinucleotide - reduced + Xanthosine 5'-phosphate  (chloroplast)
   Note: Evidence and GPR from Uniprot or BRENDA

12. xanthosine 5'-phosphate phosphohydrolase, EC 3.1.3.5
   H2O, water + Xanthosine 5'-phosphate -> Orthophosphate + 2 H+, proton + Xanthosine  (chloroplast)
   Genes: lcl_NC_044376.1_prot_XP_030508296.1_486
   Note: Evidence and GPR from Uniprot or BRENDA

13. adenosine aminohydrolase, EC 3.5.4.4
   H2O, water + H+, proton + Adenosine -> Ammonia + Inosine  (chloroplast)
   Genes: Potri.011G000100
   Note: Evidence and GPR from Uniprot or BRENDA

14. inosine:phosphate alpha-D-ribosyltransferase, EC 2.4.2.1
   Orthophosphate + 2 H+, proton + Inosine -> alpha-D-Ribose 1-phosphate + Hypoxanthine  (chloroplast)
   Genes: Potri.001G272700 or Potri.015G038800 or Potri.006G095000 or Potri.005G239900 or Potri.003G126800 or Potri.012G047600 or Potri.001G464400 or Potri.002G167800 or Potri.016G107300 or Potri.009G040200 or Potri.001G104600 or Potri.003G125400 or Potri.016G109300 or Potri.001G272800 or Potri.001G106100 or Potri.011G162500 or Potri.016G033200 or Potri.001G246900 or Potri.009G067200 or Potri.014G094900 or Potri.002G021800 or Potri.009G067100 or Potri.006G035400
   Note: Evidence and GPR from Uniprot or BRENDA

15. adenosine:phosphate alpha-D-ribosyltransferase, EC 2.4.2.1
   Orthophosphate + 2 H+, proton + Adenosine <-> Adenine + alpha-D-Ribose 1-phosphate  (chloroplast)
   Genes: Potri.001G272700 or Potri.015G038800 or Potri.006G095000 or Potri.005G239900 or Potri.003G126800 or Potri.012G047600 or Potri.001G464400 or Potri.002G167800 or Potri.016G107300 or Potri.009G040200 or Potri.001G104600 or Potri.003G125400 or Potri.016G109300 or Potri.001G272800 or Potri.001G106100 or Potri.011G162500 or Potri.016G033200 or Potri.001G246900 or Potri.009G067200 or Potri.014G094900 or Potri.002G021800 or Potri.009G067100 or Potri.006G035400
   Note: Evidence and GPR from Uniprot or BRENDA

16. AMP:diphosphate phospho-D-ribosyltransferase, EC 2.4.2.7
   Diphosphate, Pyrophosphate + Adenosine 5-monophosphate <-> 5-Phosphoribosyl 1-pyrophosphate + Adenine  (chloroplast)
   Genes: LOC115713640

17. 5-phosphoribosylamine:diphosphate phospho-alpha-D-ribosyltransferase (glutamate-amidating), EC 2.4.2.14
   Diphosphate, Pyrophosphate + Glutamate + 5-phospho-beta-D-ribosylaminium <-> H2O, water + Glutamine + 5-Phosphoribosyl 1-pyrophosphate  (chloroplast)
   Genes: LOC115725389 or lcl_NC_044377.1_prot_XP_030510760.1_2292

18. IMP 1,2-hydrolase (decyclizing), EC 3.5.4.10
   H2O, water + Inosine 5-Monophosphate <-> 5-Formamidoimidazole-4-carboxamide ribotide  (chloroplast)
   Genes: LOC115705688 or LOC115706092 or lcl_NC_044371.1_prot_XP_030488948.1_780 or lcl_NC_044371.1_prot_XP_030488949.1_781 or lcl_NC_044371.1_prot_XP_030489474.1_609 or lcl_NC_044371.1_prot_XP_030489475.1_610

19. ATP pyrophosphohydrolase
   H2O, water + Adenosine 5-triphosphate -> Diphosphate, Pyrophosphate + Adenosine 5-monophosphate + H+, proton  (chloroplast)

20. adenosine 5'-monophosphate phosphohydrolase, EC 3.1.3.5
   H2O, water + Adenosine 5-monophosphate -> Orthophosphate + Adenosine  (chloroplast)
   Genes: lcl_NC_044376.1_prot_XP_030508296.1_486
   Note: Evidence and GPR from Uniprot or BRENDA

21. ATP:adenosine 5'-phosphotransferase, EC 2.7.1.20
   Adenosine 5-triphosphate + Adenosine -> Adenosine 5-diphosphate + Adenosine 5-monophosphate + H+, proton  (chloroplast)
   Genes: lcl_NC_044376.1_prot_XP_030508141.1_2134 or lcl_NC_044376.1_prot_XP_030508142.1_2135
   Note: Evidence and GPR from Uniprot or BRENDA

22. AMP aminohydrolase, EC 3.5.4.17, 3.5.4.6
   H2O, water + Adenosine 5-monophosphate + H+, proton -> Ammonia + Inosine 5-Monophosphate  (chloroplast)
   Genes: Potri.006G102000 or Potri.016G119300 or Potri.010G034800
   Note: Evidence and GPR from Uniprot or BRENDA

23. IMP_L-Aspartate ligase, EC 6.3.4.4
   Guanosine triphosphate + Aspartate + Inosine 5-Monophosphate -> Orthophosphate + Guanosine diphosphate + 2 H+, proton + adenylo-succinate  (chloroplast)
   Genes: LOC115714115 or LOC115714591 or LOC115722392 or lcl_NC_044373.1_prot_XP_030498519.1_3178 or lcl_NC_044373.1_prot_XP_030498520.1_3179 or lcl_NC_044376.1_prot_XP_030507454.1_140 or lcl_NC_044376.1_prot_XP_030507455.1_141

24. (S)-ureidoglycolate amidohydrolase (decarboxylating), EC 3.5.1.116
   H2O, water + 2 H+, proton + (S)-Ureidoglycolate -> CO2, carbon dioxide + 2 Ammonia + Glyoxylate  (chloroplast)
   Genes: Potri.010G076100
   Note: Evidence and GPR from Uniprot or BRENDA

25. guanosine:phosphate alpha-D-ribosyltransferase, EC 2.4.2.1, 2.4.2.15
   Orthophosphate + 2 H+, proton + Guanosine -> alpha-D-Ribose 1-phosphate + Guanine  (chloroplast)
   Genes: Potri.001G272700 or Potri.015G038800 or Potri.006G095000 or Potri.005G239900 or Potri.003G126800 or Potri.012G047600 or Potri.001G464400 or Potri.002G167800 or Potri.016G107300 or Potri.009G040200 or Potri.001G104600 or Potri.003G125400 or Potri.016G109300 or Potri.001G272800 or Potri.001G106100 or Potri.011G162500 or Potri.016G033200 or Potri.001G246900 or Potri.009G067200 or Potri.014G094900 or Potri.002G021800 or Potri.009G067100 or Potri.006G035400
   Note: Evidence and GPR from Uniprot or BRENDA

26. allantoate amidinohydrolase (decarboxylating), EC 3.5.3.9
   H2O, water + H+, proton + Allantoate -> CO2, carbon dioxide + Ammonia + (S)-Ureidoglycine  (chloroplast)
   Genes: Potri.001G160100
   Note: Evidence and GPR from Uniprot or BRENDA

27. ureidoglycine aminohydrolase;, EC 3.5.3.26
   H2O, water + H+, proton + (S)-Ureidoglycine -> Ammonia + (S)-Ureidoglycolate  (chloroplast)
   Genes: Potri.001G150800 or Potri.003G083600
   Note: Evidence and GPR from Uniprot or BRENDA

28. ATP:guanosine 5'-phosphotransferase, EC 2.7.1.73
   Adenosine 5-triphosphate + H+, proton + Guanosine -> Adenosine 5-diphosphate + GMP  (chloroplast)
   Note: Evidence and GPR from Uniprot or BRENDA

29. guanosine 5'-monophosphate phosphohydrolase, EC 3.1.3.5
   H2O, water + GMP -> Orthophosphate + 2 H+, proton + Guanosine  (chloroplast)
   Genes: lcl_NC_044376.1_prot_XP_030508296.1_486
   Note: Evidence and GPR from Uniprot or BRENDA

30. N6-(1,2-dicarboxyethyl)AMP AMP-lyase (fumarate-forming), EC 4.3.2.2
   adenylo-succinate -> Adenosine 5-monophosphate + Fumarate  (chloroplast)
   Genes: LOC115709549

31. ATP:GDP phosphotransferase, EC 2.7.4.6
   Adenosine 5-triphosphate + Guanosine diphosphate -> Adenosine 5-diphosphate + Guanosine triphosphate  (chloroplast)
   Genes: LOC115710333

32. inosine 5'-monophosphate phosphohydrolase, EC 3.1.3.5, 3.1.3.99
   H2O, water + Inosine 5-Monophosphate -> Orthophosphate + Inosine  (chloroplast)
   Genes: lcl_NC_044376.1_prot_XP_030508296.1_486
   Note: Evidence and GPR from Uniprot or BRENDA

33. inosine ribohydrolase, EC 3.2.2.1, 3.2.2.2
   H2O, water + Inosine -> D-Ribose + Hypoxanthine  (chloroplast)
   Genes: Potri.007G144600 or Potri.013G028500 or Potri.010G027000 or Potri.008G197400 or Potri.008G197500
   Note: Evidence and GPR from Uniprot or BRENDA

34. ADP-ribose ribophosphohydrolase, EC 3.6.1.13, 3.6.1.21, 3.6.1.53
   H2O, water + ADP-ribose -> Adenosine 5-monophosphate + 4 H+, proton + D-Ribose 5-phosphate  (chloroplast)
   Genes: LOC115716402
   Note: Imported from aragem model, gpr from Uniprot

35. rxn01375, EC 3.6.1.21
   H2O, water + ADP-ribose -> Adenosine 5-monophosphate + 2 H+, proton + alpha-D-Ribose 1-phosphate  (chloroplast)
   Genes: LOC115716402
   Note: Imported from aragem model, gpr from Uniprot

36. (S)-allantoin amidohydrolase, EC 3.5.2.5
   H2O, water + (S)-Allantoin -> Allantoate  (chloroplast)
   Genes: Potri.004G041800 or Potri.011G051100
   Note: Evidence and GPR from Uniprot or BRENDA

37. allantoate amidinohydrolase, EC 3.5.3.4
   H2O, water + Allantoate -> Urea + (S)-Ureidoglycolate  (chloroplast)
   Note: Evidence and GPR from Uniprot or BRENDA

38. xanthosine-5'-phosphate:ammonia ligase (AMP-forming), EC 6.3.5.2
   Adenosine 5-triphosphate + Ammonia + Xanthosine 5'-phosphate -> Diphosphate, Pyrophosphate + Adenosine 5-monophosphate + 2 H+, proton + GMP  (chloroplast)
   Note: Evidence and GPR from Uniprot or BRENDA

39. ATP:dADP phosphotransferase, EC 2.7.4.6
   Adenosine 5-triphosphate + dADP -> Adenosine 5-diphosphate + dATP  (chloroplast)
   Genes: LOC115710333

Subsystem: Purine metabolism